Cysteine Metabolism in Mus musculus
Subsystem of RAW264_7 (rutaolta/scientific_python), a genome-scale metabolic model of Mus musculus. It holds 13 reactions and 13 genes.

1. 3-sulfino-alanine transaminase (irreversible) (3SALATAi), EC 2.6.1.1
   3-Sulfino-L-alanine + 2-Oxoglutarate + H+ → 3-Sulfinopyruvate + L-Glutamate  (cytoplasm)
   Genes: Got1

2. 3-sulfinopyruvate hydrolase (spotaneous reaction) (3SPYRSP), EC 3.13.1
   3-Sulfinopyruvate + H2O → H+ + Pyruvate + Sulfite  (cytoplasm)

3. Sulfite oxidase (SULFOX), EC 1.8.2.1
   2 Ferricytochrome c [mitochondrion] + H2O [cytoplasm] + Sulfite [cytoplasm] → 2 Ferrocytochrome C [mitochondrion] + 2 H+ [cytoplasm] + Sulfate [cytoplasm]
   Genes: Suox

4. Cysteine transaminase (CYSTA), EC 2.6.1.1, 2.6.1.3
   2-Oxoglutarate + L-Cysteine ⇌ L-Glutamate + Mercaptopyruvate  (cytoplasm)
   Genes: Got1

5. L-Cysteate:2-oxoglutarate aminotransferase (LCYSTAT), EC 2.6.1.1
   L-Cysteate + 2-Oxoglutarate ⇌ 3-Sulfopyruvate + L-Glutamate  (cytoplasm)
   Genes: Got1

6. L-sulfolactate dehydrogenase (NAD+) (SLDx), EC 1.1.1.310
   NAD+ + L-sulfolactate ⇌ 3-Sulfopyruvate + H+ + NADH  (cytoplasm)
   Genes: (Mdh1) or (Mdh1b)

7. MCLOR
   3-Mercaptolactate + NAD+ ⇌ H+ + Mercaptopyruvate + NADH  (cytoplasm)
   Genes: (Ldhal6b) or (Ldhb and Ldha) or (Uevld) or (Ldhc) or (Ldhc) or (Ldhb) or (S0001) or (Ldha)

8. 3-sulfino-alanine transaminase (irreversible), mitochondrial (3SALATAim), EC 2.6.1.1
   3-Sulfino-L-alanine + 2-Oxoglutarate + H+ → 3-Sulfinopyruvate + L-Glutamate  (mitochondrion)
   Genes: Got2

9. 3-sulfinopyruvate hydrolase (spotaneous reaction), mitochondrial (3SPYRSPm), EC 3.13.1
   3-Sulfinopyruvate + H2O → H+ + Pyruvate + Sulfite  (mitochondrion)

10. Glutathione:cystine oxidoreductase (CYSGLTH), EC 1.8.4.4
   L-Cystine + 2 Reduced glutathione ⇌ 2 L-Cysteine + Oxidized glutathione  (cytoplasm)

11. 3-mercaptolactate:cysteine reductase (MCLACCYSR)
   L-Cysteine + 3-Mercaptolactate + NAD+ → H+ + 3-mercaptolactate-cysteine disulfide + NADH  (cytoplasm)

12. Cystathionine g lyase (CYSTGL), EC 4.4.1.1
   L-Cystathionine + H2O → 2-Oxobutanoate + L-Cysteine + Ammonium  (cytoplasm)
   Genes: (Cth) or (Cth)

13. L-sulfolactate dehydrogenase (NAD+), mitochondrial (SLDxm), EC 1.1.1.310
   NAD+ + L-sulfolactate ⇌ 3-Sulfopyruvate + H+ + NADH  (mitochondrion)
   Genes: Mdh2

Genes: Got1, Got2, Cth, Ldhal6b, Ldhb, Ldha, Uevld, Ldhc, S0001, Mdh1, Mdh1b, Mdh2, Suox